One subsystem of Path2Models BMID000000142038, a genome-scale metabolic model of Blochmannia vafer (strain BVAF): 10 reactions and 6 genes.
The model assigns no subsystems; reactions are grouped by the KEGG pathway of their KEGG reaction, so a group may be only a fragment of its pathway. Arrows are two-way because the pipeline did not curate directions.

1. Pyridoxamine:oxygen oxidoreductase (deaminating), EC 1.4.3.5
   H2O + dioxygen + pyridoxaminium(1+) <-> NH4(+) + hydrogen peroxide + pyridoxal  (intracellular)
   Genes: BVAF_373

2. Pyridoxamine-5'-phosphate:oxygen oxidoreductase (deaminating), EC 1.4.3.5
   H2O + pyridoxamine 5'-phosphate(1-) + dioxygen <-> NH4(+) + pyridoxal 5'-phosphate + hydrogen peroxide  (intracellular)
   Genes: BVAF_373

3. Pyridoxine 5-phosphate:oxygen oxidoreductase, EC 1.4.3.5
   dioxygen + pyridoxine 5'-phosphate(2-) <-> pyridoxal 5'-phosphate + hydrogen peroxide  (intracellular)
   Genes: BVAF_373

4. Pyridoxine:oxygen oxidoreductase (deaminating), EC 1.1.3.12, 1.4.3.5
   dioxygen + pyridoxine <-> hydrogen peroxide + pyridoxal  (intracellular)
   Genes: BVAF_373

5. Pyridoxine:NADP+ 4-oxidoreductase, EC 1.1.1.65
   H(+) + pyridoxal + NADPH <-> pyridoxine + NADP(+)  (intracellular)
   Genes: BVAF_373

6. NAD-dependent threonine 4-phosphate dehydrogenase, EC 1.1.1.262
   2 H(+) + NADH(2-) + (2S)-2-amino-3-oxo-4-(phosphonatooxy)butanoate <-> 4-(phosphonooxy)-L-threonine + NAD(+)  (intracellular)
   Genes: BVAF_128

7. 4-phospho-D-erythronate:NAD+ 2-oxidoreductase, EC 1.1.1.290
   H(+) + NADH(2-) + (R)-3-hydroxy-2-oxo-4-(phosphonatoooxy)butanoate <-> 4-O-phosphonato-D-erythronate(3-) + NAD(+)  (intracellular)
   Genes: BVAF_498

8. O-Phospho-4-hydroxy-L-threonine phospho-lyase (adding water), EC 4.2.3.1
   H2O + 4-(phosphonooxy)-L-threonine <-> 4-hydroxy-L-threonine + phosphate  (intracellular)
   Genes: BVAF_114

9. O-Phospho-4-hydroxy-L-threonine:2-oxoglutarate aminotransferase, EC 2.6.1.52
   2-oxoglutarate + 4-(phosphonooxy)-L-threonine <-> (R)-3-hydroxy-2-oxo-4-(phosphonatoooxy)butanoate + L-glutamate  (intracellular)
   Genes: BVAF_386

10. pyridoxine 5'-phosphate synthase, EC 2.6.99.2
   H(+) + 2 H2O + pyridoxine 5'-phosphate(2-) + phosphate <-> 3-ammonio-2-oxopropyl phosphate(1-) + 1-deoxy-D-xylulose 5-phosphate(2-)  (intracellular)
   Genes: BVAF_541

Subsystem: Vitamin B6 metabolism